One subsystem of AGORA 1.03 Methylobacterium radiotolerans JCM 2831, a genome-scale metabolic model of Methylobacterium radiotolerans JCM 2831: 9 reactions and 7 genes.

- 5-amino-1-(5-phospho-D-ribosyl)imidazole + H2O => 4-Amino-5-hydroxymethyl-2-methylpyrimidine + glycolaldehyde + 0.5 O2 + phosphate in the cytosol. 4-amino-5-hydroxymethyl-2-methylpyrimidine synthetase, encoded by g.1428.peg.2866.
- 4-Amino-5-hydroxymethyl-2-methylpyrimidine + ATP => 4-Amino-2-methyl-5-phosphomethylpyrimidine + ADP + H+ in the cytosol. hydroxymethylpyrimidine kinase (ATP) (EC 2.7.1.49), encoded by 426355.14.peg.2020.
- 4-Amino-2-methyl-5-phosphomethylpyrimidine + ATP => 2-Methyl-4-amino-5-hydroxymethylpyrimidine diphosphate + ADP in the cytosol. phosphomethylpyrimidine kinase (EC 2.7.4.7), encoded by 426355.14.peg.2020.
- 2-Methyl-4-amino-5-hydroxymethylpyrimidine diphosphate + 4-Methyl-5-(2-phosphoethyl)-thiazole + H+ => Diphosphate + Thiamin monophosphate in the cytosol. thiamine-phosphate diphosphorylase (EC 2.5.1.3), encoded by 426355.14.peg.2021.
- ATP + Thiamin monophosphate => ADP + Thiamine diphosphate in the cytosol. thiamine-phosphate kinase (EC 2.7.4.16), encoded by g.1428.peg.3411.
- 5-amino-1-(5-phospho-D-ribosyl)imidazole + H2O + NAD+ => 4-Amino-2-methyl-5-phosphomethylpyrimidine + 2 Formate + 3 H+ + NADH in the cytosol. 4-amino-2-methyl-5-phosphomethylpyrimidine synthetase, encoded by 426355.14.peg.3257.
- Glycine + O2 => Hydrogen peroxide + Iminoglycine in the cytosol. Glycine oxidase, encoded by g.1428.peg.5896.
- Glycine + H2O + O2 => glyoxylate + Hydrogen peroxide + Ammonium in the cytosol. GLYO1, encoded by g.1428.peg.5896.
- ATP + L-cysteine + 1-deoxy-D-xylulose 5-phosphate + L-tyrosine => 4-Hydroxy-benzyl alcohol + 4-Methyl-5-(2-phosphoethyl)-thiazole + L-alanine + AMP + CO2 + H2O + H+ + Diphosphate in the cytosol. thiazole phosphate synthesis, encoded by 426355.14.peg.607.

Genes: g.1428.peg.2866, 426355.14.peg.3257, g.1428.peg.5896, 426355.14.peg.2020, 426355.14.peg.607, g.1428.peg.3411, 426355.14.peg.2021

Subsystem: Thiamine metabolism